Lactobacillus johnsonii strain 987_LJOH (Tjmoutinho/Lactobacillus): Cysteine and methionine metabolism
Organism: Lactobacillus johnsonii
4 reactions and 6 genes.
The model file names no subsystems; reactions are grouped by the subsystem or pathway that their identifiers have in BiGG, VMH, KEGG or MetaCyc, so a group may be only a fragment of its pathway.

1. Methylthioadenosine methylthioribohydrolase (rxn01021_c), EC 3.2.2.16, 3.2.2.9
   H2O + 5-Methylthioadenosine ⇌ Adenine + 5-Methylthio-D-ribose  (cytosol)
   Genes: 33959_._146_._peg_._1072 and 33959_._146_._peg_._1072

2. S-Adenosyl-L-homocysteine homocysteinylribohydrolase (rxn00143_c), EC 3.2.2.9
   H2O + S-Adenosyl-homocysteine ⇌ Adenine + S-Ribosylhomocysteine  (cytosol)
   Genes: 33959_._146_._peg_._1072 and 33959_._146_._peg_._1072

3. ATP:L-methionine S-adenosyltransferase (rxn00126_c), EC 2.5.1.6
   H2O + ATP + L-Methionine → Phosphate + PPi + S-Adenosyl-L-methionine + H+  (cytosol)
   Genes: 33959_._146_._peg_._109

4. 3-Mercaptolactate:NAD+ oxidoreductase (rxn02228_c), EC 1.1.1.27
   NAD + 3-Mercaptolactate ⇌ NADH + H+ + Mercaptopyruvate  (cytosol)
   Genes: 33959_._146_._peg_._1377 or 33959_._146_._peg_._272 or 33959_._146_._peg_._463 or 33959_._146_._peg_._901

Genes: 33959_._146_._peg_._1072, 33959_._146_._peg_._109, 33959_._146_._peg_._1377, 33959_._146_._peg_._272, 33959_._146_._peg_._463, 33959_._146_._peg_._901